# Sulfur metabolism - Enterobacter hormaechei subsp. xiangfangensis 34399
KEGG pathway eclx00920
Organism: Enterobacter hormaechei subsp. xiangfangensis 34399 (Prokaryotes > Bacteria > Enterobacteria > Enterobacter)
Genes are placed on KEGG's reference pathway by orthology. The organism may not use every step.
Class: Metabolism > Energy metabolism

## Assimilatory sulfate reduction, sulfate => H2S (module M00176, complete in this genome)
Step 1: Sulfate <=> Adenylyl sulfate. ATP + Sulfate <=> Diphosphate + Adenylyl sulfate (R00529, EC 2.7.7.4). Catalysed by sulfate adenylyltransferase subunit 1: cysN (LI66_17860); sulfate adenylyltransferase subunit 2: LI66_17865.
Step 2: Adenylyl sulfate => 3'-Phosphoadenylyl sulfate. ATP + Adenylyl sulfate <=> ADP + 3'-Phosphoadenylyl sulfate (R00509, EC 2.7.1.25). Catalysed by adenylylsulfate kinase: LI66_17855.
Step 3: 3'-Phosphoadenylyl sulfate => Sulfite. Thioredoxin + 3'-Phosphoadenylyl sulfate <=> Thioredoxin disulfide + Sulfite + Adenosine 3',5'-bisphosphate (R02021, EC 1.8.4.8). Catalysed by phosphoadenosine phosphosulfate reductase: LI66_17880.
Step 4: Sulfite <=> Hydrogen sulfide. Hydrogen sulfide + 3 NADP+ + 3 H2O <=> Sulfite + 3 NADPH + 3 H+ (R00858, EC 1.8.1.2). Catalysed by sulfite reductase (NADPH) flavoprotein alpha-component: cysJ (LI66_17890); sulfite reductase (NADPH) hemoprotein beta-component: LI66_17885.

## Cysteine biosynthesis, serine => cysteine (module M00021, complete in this genome)
Step 1: L-Serine => O-Acetyl-L-serine. L-Serine + Acetyl-CoA <=> O-Acetyl-L-serine + CoA (R00586, EC 2.3.1.30). Catalysed by serine O-acetyltransferase: cysE (LI66_00790).
Step 2: O-Acetyl-L-serine + Hydrogen sulfide => L-Cysteine. O-Acetyl-L-serine + Hydrogen sulfide <=> L-Cysteine + Acetate (R00897, EC 2.5.1.47). Catalysed by cysteine synthase: LI66_15795.

## Further reactions
  3'-Phosphoadenylyl sulfate => Adenylyl sulfate. 3'-Phosphoadenylyl sulfate + H2O <=> Adenylyl sulfate + Orthophosphate (R00508, EC 3.1.3.7). Catalysed by 3'(2'), 5'-bisphosphate nucleotidase: LI66_02300.
  O-Succinyl-L-homoserine + Hydrogen sulfide => Succinate + L-Homocysteine. O-Succinyl-L-homoserine + Hydrogen sulfide <=> L-Homocysteine + Succinate (R01288, EC 2.5.1.48). Catalysed by cystathionine gamma-synthase: LI66_22200.
  Dimethyl sulfoxide => Dimethyl sulfide. Dimethyl sulfide + Menaquinone + H2O <=> Dimethyl sulfoxide + Menaquinol (R09501, EC 1.8.5.3). Catalysed by anaerobic dimethyl sulfoxide reductase subunit A: LI66_07455; anaerobic dimethyl sulfoxide reductase subunit B: LI66_07460, LI66_10045; anaerobic dimethyl sulfoxide reductase subunit C: LI66_07465.
  Thiosulfate => Sulfite. Thiosulfate + Cyanide ion <=> Sulfite + Thiocyanate (R01931, EC 2.8.1.1). Catalysed by thiosulfate/3-mercaptopyruvate sulfurtransferase: sseA (LI66_16235); thiosulfate sulfurtransferase: glpE (LI66_21070).
  L-Homoserine => O-Succinyl-L-homoserine. Succinyl-CoA + L-Homoserine <=> CoA + O-Succinyl-L-homoserine (R01777, EC 2.3.1.46). Catalysed by homoserine O-succinyltransferase/O-acetyltransferase: LI66_01385.
  Taurine => Sulfite. Taurine + 2-Oxoglutarate + Oxygen <=> Sulfite + Aminoacetaldehyde + Succinate + CO2 (R05320, EC 1.14.11.17). Catalysed by taurine dioxygenase: tauD (LI66_04525).
  Alkanesulfonate => Sulfite. Alkanesulfonate + Reduced FMN + Oxygen <=> Aldehyde + FMN + Sulfite + H2O (R07210, EC 1.14.14.5). Catalysed by FMN reductase: LI66_07650; alkanesulfonate monooxygenase: LI66_07640.
  Methanesulfonic acid => Sulfite. Methanesulfonic acid + Reduced FMN + Oxygen <=> FMN + Sulfite + H2O + Formaldehyde (R10206, EC 1.14.14.34, 1.14.14.5). Catalysed by FMN reductase: LI66_07650; alkanesulfonate monooxygenase: LI66_07640.

## Other genes on the map
  LI66_15840: thiosulfate transporter subunit [K02048]
  LI66_22305: sulfate transporter subunit [K23163]
  LI66_15835: sulfate/thiosulfate transporter subunit [K02046]
  cysW (LI66_15830): sulfate/thiosulfate transporter permease subunit [K02047]
  LI66_15825: sulfate/thiosulfate transporter subunit [K02045; EC 7.3.2.3]
  tauA (LI66_04510): taurine ABC transporter substrate-binding protein [K15551]
  LI66_04520: taurine transporter subunit [K15552]
  tauB (LI66_04515): taurine transporter ATP-binding subunit [K10831; EC 7.6.2.7]
  LI66_07645: alkanesulfonate transporter substrate-binding subunit [K15553]
  ssuC (LI66_07635): alkanesulfonate transporter permease subunit [K15554]
  ssuB (LI66_07630): aliphatic sulfonates transport ATP-binding subunit [K15555; EC 7.6.2.14]

## Modules complete in this genome
  Cysteine biosynthesis, serine => cysteine (M00021)
  Assimilatory sulfate reduction, sulfate => H2S (M00176)
